# Cardiolipin Biosynthesis CL(i-12:0/a-15:0/a-21:0/i-15:0) (SMP0049848, PW050756)

Organism: Homo sapiens
Category: Disease

## Description
Cardiolipin (CL) is an important component of the inner mitochondrial membrane where it constitutes about 20% of the total lipid composition. It is essential for the optimal function of numerous enzymes that are involved in mitochondrial energy metabolism. (Wikipedia) Cardiolipin biosynthesis occurs mainly in the mitochondria, but there also exists an alternative synthesis route for CDP-diacylglycerol that takes place in the endoplasmic reticulum. This second route may supplement this pathway. All membrane-localized enzymes are coloured dark green in the image. First, dihydroxyacetone phosphate (or glycerone phosphate) from glycolysis is used by the cytosolic enzyme glycerol-3-phosphate dehydrogenase [NAD(+)] to synthesize sn-glycerol 3-phosphate. Second, the mitochondrial outer membrane enzyme glycerol-3-phosphate acyltransferase esterifies an acyl-group to the sn-1 position of sn-glycerol 3-phosphate to form 1-acyl-sn-glycerol 3-phosphate (lysophosphatidic acid or LPA). Third, the enzyme 1-acyl-sn-glycerol-3-phosphate acyltransferase converts LPA into phosphatidic acid (PA or 1,2-diacyl-sn-glycerol 3-phosphate) by esterifying an acyl-group to the sn-2 position of the glycerol backbone. PA is then transferred to the inner mitochondrial membrane to continue cardiolipin synthesis. Fourth, magnesium-dependent phosphatidate cytidylyltransferase catalyzes the conversion of PA into CDP-diacylglycerol. Fifth, CDP-diacylglycerol--glycerol-3-phosphate 3-phosphatidyltransferase synthesizes phosphatidylglycerophosphate (PGP). Sixth, phosphatidylglycerophosphatase and protein-tyrosine phosphatase dephosphorylates PGP to form phosphatidylglycerol (PG). Last, cardiolipin synthase catalyzes the synthesis of cardiolipin by transferring a phosphatidyl group from a second CDP-diacylglycerol to PG. It requires a divalent metal cation cofactor. Newly synthesized cardiolipins undergo remodeling, a process carried out by the enzyme tafazzin. A mutated tafazzin gene disrupts this post-synthetic remodeling and causes Barth syndrome (BTHS), an X-linked human disease (PMID: 16973164). BTHS patients seem to lack acyl specificity and consequently, many potential cardiolipin species can exist (PMID: 16226238).

## Proteins
Phosphatidate cytidylyltransferase 2 (CDS2, O95674); Cardiolipin synthase (CRLS1, Q9UJA2); CDP-diacylglycerol--glycerol-3-phosphate 3-phosphatidyltransferase, mitochondrial (PGS1, Q32NB8); Glycerol-3-phosphate acyltransferase 1, mitochondrial (GPAM, Q9HCL2); Glycerol-3-phosphate dehydrogenase [NAD(+)], cytoplasmic (GPD1, P21695); Phosphatidylglycerophosphatase and protein-tyrosine phosphatase 1 (PTPMT1, Q8WUK0); 1-acyl-sn-glycerol-3-phosphate acyltransferase epsilon (AGPAT5, Q9NUQ2)

## Metabolites
Anteisopentadecanoyl-CoA; CDP-DG(a-21:0/i-15:0); CDP-DG(i-12:0/a-15:0); CL(i-12:0/a-15:0/a-21:0/i-15:0); Coenzyme A; Cytidine monophosphate; Cytidine triphosphate; Dihydroxyacetone phosphate; Glycerol 3-phosphate; Hydrogen Ion; Isododecanoyl-CoA; LPA(i-12:0/0:0); NAD; NADH; PA(i-12:0/a-15:0); PG(i-12:0/a-15:0); PGP(i-12:0/a-15:0); Phosphate; Pyrophosphate; Water

## Reactions and transport
1. NADH + Dihydroxyacetone phosphate + Hydrogen Ion => NAD + Glycerol 3-phosphate; enzyme: Glycerol-3-phosphate dehydrogenase [NAD(+)], cytoplasmic (GPD1)
2. Isododecanoyl-CoA + Glycerol 3-phosphate => Coenzyme A + LPA(i-12:0/0:0); enzyme: Glycerol-3-phosphate acyltransferase 1, mitochondrial (GPAM)
3. LPA(i-12:0/0:0) + Anteisopentadecanoyl-CoA => Coenzyme A + PA(i-12:0/a-15:0); enzyme: 1-acyl-sn-glycerol-3-phosphate acyltransferase epsilon (AGPAT5)
4. Cytidine triphosphate + PA(i-12:0/a-15:0) => CDP-DG(i-12:0/a-15:0) + Pyrophosphate; enzyme: Phosphatidate cytidylyltransferase 2 (CDS2); EC 2.7.7.41
5. CDP-DG(i-12:0/a-15:0) + Glycerol 3-phosphate => Cytidine monophosphate + PGP(i-12:0/a-15:0); enzyme: CDP-diacylglycerol--glycerol-3-phosphate 3-phosphatidyltransferase, mitochondrial (PGS1); EC 2.7.8.5
6. Water + PGP(i-12:0/a-15:0) => PG(i-12:0/a-15:0) + Phosphate; enzyme: Phosphatidylglycerophosphatase and protein-tyrosine phosphatase 1 (PTPMT1)
7. PG(i-12:0/a-15:0) + CDP-DG(a-21:0/i-15:0) => Cytidine monophosphate + CL(i-12:0/a-15:0/a-21:0/i-15:0); enzyme: Cardiolipin synthase (CRLS1)

## Linked pathways
Glycolysis via Dihydroxyacetone phosphate

## References
PMID 16678169, PMID 21173190, PMID 22409430, PMID 18238778, PMID 16460752, PMID 24549054, PMID 7772607, PMID 14702039, PMID 17974005